Tetracycline biosynthesis in Clostridium sp. (strain SY8519)
Subsystem of Path2Models BMID000000141899, a genome-scale metabolic model of Clostridium sp. (strain SY8519). It holds 1 reaction and 4 genes.
The model assigns no subsystems; reactions are grouped by the KEGG pathway of their KEGG reaction, so a group may be only a fragment of its pathway. Arrows are two-way because the pipeline did not curate directions.

1. Acetyl-CoA:carbon-dioxide ligase (ADP-forming), EC 6.4.1.2
   H(+) + malonyl-CoA(5-) + ADP + phosphate <=> acetyl-CoA(4-) + ATP + bicarbonate  (intracellular)
   Genes: CXIVA_03590 or CXIVA_03600 or CXIVA_03610 or CXIVA_03620

Genes: CXIVA_03590, CXIVA_03600, CXIVA_03610, CXIVA_03620